One subsystem of Sinorhizobium_meliloti_1021_SEED_model (diCenzo-GC/S_meliloti_TnSeq_redundancy), a genome-scale metabolic model of Sinorhizobium meliloti 1021: 20 reactions and 42 genes.
The model file names no subsystems; reactions are grouped by the subsystem or pathway that their identifiers have in BiGG, VMH, KEGG or MetaCyc, so a group may be only a fragment of its pathway.

1. 3 Hydroxybutanoyl CoA NADP oxidoreductase, EC 1.1.1.36
   NADP + (R)-3-Hydroxybutanoyl-CoA ⇌ H+ + Acetoacetyl-CoA + NADPH  (cytosol_0)
   Genes: smc03878

2. Glycerate NAD oxidoreductase, EC 1.1.1.60
   NAD + Glycerate ⇌ Tartronate semialdehyde + H+ + NADH  (cytosol_0)
   Genes: smc00133 or smc00274 or smb20668 or smb20679

3. Glycerate NADP oxidoreductase, EC 1.1.1.60
   NADP + Glycerate ⇌ Tartronate semialdehyde + H+ + NADPH  (cytosol_0)
   Genes: smc00133 or smc00274 or smb20668 or smb20679

4. Hydroxypyruvate ketol-isomerase, EC 5.3.1.22
   Hydroxypyruvate ⇌ Tartronate semialdehyde  (cytosol_0)
   Genes: smb20669 or smb20680

5. 4-Hydroxy-2-oxoglutarate glyoxylate-lyase, EC 4.1.1.3
   4-Hydroxy-2-oxoglutarate ⇌ Pyruvate + Glyoxalate  (cytosol_0)
   Genes: smc02043 or smc03153

6. Glycolate:NAD+ oxidoreductase, EC 1.1.1.29
   NAD + Glycolate ⇌ H+ + Glyoxalate + NADH  (cytosol_0)
   Genes: smc02849 and (smc00340 or sma2137 or smc02849 or smc01943 or smb20535)

7. Glycolate:NADP+ oxidoreductase, EC 1.1.1.79
   NADP + Glycolate ⇌ H+ + Glyoxalate + NADPH  (cytosol_0)
   Genes: smc02849 and (smc00340 or sma2137 or smc02849 or smc01943 or smb20535)

8. Glyoxylate carboxy-lyase (dimerizing), EC 4.1.1.47
   H+ + 2 Glyoxalate → Tartronate semialdehyde + CO2  (cytosol_0)
   Genes: smb20681

9. Isocitrate glyoxylate-lyase, EC 4.1.3.1
   Isocitrate ⇌ Succinate + Glyoxalate  (cytosol_0)
   Genes: smc00768

10. hydrogen-peroxide:hydrogen-peroxide oxidoreductase, EC 1.11.1.6
   2 H2O2 → 2 H2O + O2  (cytosol_0)
   Genes: smb20007 or sma2379 or smc00819

11. tartrate dehydrogenase, EC 1.1.1.93
   Tartrate + NAD ⇌ H+ + Oxaloglycolate + NADH  (cytosol_0)
   Genes: sma1846 and sma1846

12. meso-Tartaric acid:NAD+ oxidoreductase, EC 1.1.1.93
   meso-Tartrate + NAD ⇌ H+ + Oxaloglycolate + NADH  (cytosol_0)
   Genes: sma1846 and sma1846

13. 2-Phosphoglycolate phosphohydrolase, EC 3.1.3.18
   H2O + 2-Phosphoglycolate → H+ + Phosphate + Glycolate  (cytosol_0)
   Genes: smc00079 or smc00151

14. (S)-2-Hydroxy-acid:oxygen 2-oxidoreductase, EC 1.1.3.15
   O2 + Glycolate → Glyoxalate + H2O2  (cytosol_0)
   Genes: smc00832 and smc00833 and smc00926

15. (3R)-3-Hydroxybutanoyl-CoA hydro-lyase, EC 4.2.1.55
   (R)-3-Hydroxybutanoyl-CoA ⇌ Crotonyl-CoA + H2O  (cytosol_0)
   Genes: sma1408 or smc04398

16. 10-Formyltetrahydrofolate amidohydrolase, EC 3.5.1.10
   10-Formyltetrahydrofolate + H2O → H+ + Tetrahydrofolate + Formate  (cytosol_0)
   Genes: sma2141 or smc03205 or smc04154

17. Formate:NAD+ oxidoreductase, EC 1.2.1.2
   NAD + Formate → CO2 + NADH  (cytosol_0)
   Genes: smc00609 or sma0007 or sma0478 or smc03085

18. Formate:NAD+ oxidoreductase, EC 1.2.1.2
   NAD + Formate → NADH + CO2  (cytosol_0)
   Genes: (smc02524 and smc02525 and smc04444 and smc03085 and smc03086) or (sma0002 and sma0005 and sma0007 and sma0009)

19. glycine synthase, EC 2.7.2.2
   NAD + Glycine + Tetrahydrofolate ⇌ NADH + CO2 + NH3  (cytosol_0)
   Genes: sma2145

20. glycolaldehyde:NAD+ oxidoreductase, EC 1.2.1.21
   H2O + NAD + Glycolaldehyde → 2 H+ + NADH + Glycolate  (cytosol_0)
   Genes: unknown gene

Subsystem: Glyoxylate and dicarboxylate metabolism